Path2Models BMID000000142538: Aminoacyl-tRNA biosynthesis
Organism: Oligotropha carboxidovorans (strain OM4)
24 reactions and 29 genes.
The model assigns no subsystems; reactions are grouped by the KEGG pathway of their KEGG reaction, so a group may be only a fragment of its pathway. Arrows are two-way because the pipeline did not curate directions.

1. selenophosphate:L-seryl-tRNASec selenium transferase, EC 2.9.1.1
   H(+) + phosphate + L-selenocysteinyl-tRNA(Sec) <=> selenophosphate + L-seryl-tRNA(Sec)  (intracellular)
   Genes: OCA4_c28050
   KEGG R08219

2. L-serine:tRNASec ligase (AMP-forming), EC 6.1.1.11
   H(+) + ATP + L-serine + tRNA(Sec) <=> diphosphate(3-) + AMP + L-seryl-tRNA(Sec)  (intracellular)
   Genes: OCA4_c17680
   KEGG R08218

3. L-glutamate:tRNA(Glu) ligase (AMP-forming), EC 6.1.1.17, 6.1.1.24
   ATP + L-glutamate + tRNA(Glu) <=> diphosphate(3-) + AMP + L-glutamyl-tRNA(Glu)  (intracellular)
   Genes: OCA4_c20510
   KEGG R05578

4. Glu-tRNA(Gln):L-glutamine amido-ligase(ADP-forming), EC 6.3.5.7
   H2O + ATP + L-glutamine zwitterion + L-glutamyl-tRNA(Glu) <=> 2 H(+) + ADP + L-glutamate + Gln-tRNA(Gln) + phosphate  (intracellular)
   Genes: OCA4_c06630 or OCA4_c22100 or OCA4_c22140 or OCA4_c22160
   KEGG R03905

5. L-Glutamine:tRNA(Gln) ligase (AMP-forming), EC 6.1.1.18
   H(+) + diphosphate(3-) + AMP + Gln-tRNA(Gln) <=> ATP + L-glutamine zwitterion + tRNA(Gln)  (intracellular)
   Genes: OCA4_c20500
   KEGG R03652

6. Asp-tRNA(Asn):L-glutamine amido-ligase (ADP-forming), EC 6.3.5.6
   H2O + ATP + L-glutamine zwitterion + L-aspartyl-tRNA(Asn) <=> 2 H(+) + ADP + L-glutamate + Asn-tRNA(Asn) + phosphate  (intracellular)
   Genes: OCA4_c06630 or OCA4_c22100 or OCA4_c22140 or OCA4_c22160
   KEGG R04212

7. L-Isoleucine:tRNA(Ile) ligase (AMP-forming), EC 6.1.1.5
   H(+) + diphosphate(3-) + AMP + L-isoleucyl-tRNA(Ile) <=> L-isoleucine zwitterion + ATP + tRNA(Ile)  (intracellular)
   Genes: OCA4_c08790
   KEGG R03656

8. L-Histidine:tRNA(His) ligase (AMP-forming), EC 6.1.1.21
   H(+) + diphosphate(3-) + AMP + L-histidyl-tRNA(His) <=> L-histidine zwitterion + ATP + tRNA(His)  (intracellular)
   Genes: OCA4_c08900
   KEGG R03655

9. L-Phenylalanine:tRNA(Ala) ligase (AMP-forming), EC 6.1.1.20
   H(+) + diphosphate(3-) + AMP + L-phenylalanyl-tRNA(Phe) <=> ATP + tRNA(Phe) + L-phenylalanine  (intracellular)
   Genes: OCA4_c00920 or OCA4_c00930
   KEGG R03660

10. L-Arginine:tRNA(Arg) ligase (AMP-forming), EC 6.1.1.19
   2 H(+) + diphosphate(3-) + AMP + Arg-tRNA(Arg) <=> ATP + L-argininium(1+) + tRNA(Arg)  (intracellular)
   Genes: OCA4_c17590
   KEGG R03646

11. L-Cysteine:tRNA(Cys) ligase (AMP-forming), EC 6.1.1.16
   H(+) + ATP + L-cysteine zwitterion + tRNA(Cys) <=> diphosphate(3-) + AMP + L-cysteinyl-tRNA(Cys)  (intracellular)
   Genes: OCA4_c15400
   KEGG R03650

12. glycine:tRNA(Gly) ligase (AMP-forming), EC 6.1.1.14
   H(+) + diphosphate(3-) + AMP + glycyl-tRNA(Gly) <=> glycine + ATP + tRNA(Gly)  (intracellular)
   Genes: OCA4_c11340 or OCA4_c11360
   KEGG R03654

13. L-Aspartate:tRNA(Asp) ligase (AMP-forming), EC 6.1.1.12, 6.1.1.23
   ATP + L-aspartate(1-) + tRNA(Asp) <=> diphosphate(3-) + AMP + L-aspartyl-tRNA(Asn)  (intracellular)
   Genes: OCA4_c17050
   KEGG R05577

14. L-Serine:tRNA(Ser) ligase (AMP-forming), EC 6.1.1.11
   H(+) + diphosphate(3-) + AMP + L-seryl-tRNA(Ser) <=> ATP + L-serine + tRNA(Ser)  (intracellular)
   Genes: OCA4_c17680
   KEGG R03662

15. L-Methionine:tRNAMet ligase (AMP-forming), EC 6.1.1.10
   H(+) + diphosphate(3-) + AMP + Met-tRNA(Met) <=> ATP + L-methionine zwitterion + tRNA(Met)  (intracellular)
   Genes: OCA4_c19030
   KEGG R03659

16. L-Valine:tRNAVal ligase (AMP-forming), EC 6.1.1.9
   H(+) + diphosphate(3-) + AMP + L-valyl-tRNA(Val) <=> L-valine zwitterion + ATP + tRNA(Val)  (intracellular)
   Genes: OCA4_c19390
   KEGG R03665

17. L-Alanine:tRNA(Ala) ligase (AMP-forming), EC 6.1.1.7
   H(+) + diphosphate(3-) + AMP + Ala-tRNA(Ala) <=> ATP + L-alanine zwitterion + tRNA(Ala)  (intracellular)
   Genes: OCA4_c25470
   KEGG R03038

18. L-Lysine:tRNALys ligase (AMP-forming), EC 6.1.1.6
   H(+) + ATP + L-lysinium(1+) + MNXM95609 <=> diphosphate(3-) + AMP + L-lysyl-tRNA(Lys)  (intracellular)
   Genes: OCA4_c20010 or OCA4_c32280
   KEGG R03658

19. L-Leucine:tRNA(Leu) ligase (AMP-forming), EC 6.1.1.4
   H(+) + diphosphate(3-) + AMP + Leu-tRNA(Leu) <=> L-leucine zwitterion + ATP + tRNA(Leu)  (intracellular)
   Genes: OCA4_c01660
   KEGG R03657

20. L-Threonine:tRNA(Thr) ligase (AMP-forming), EC 6.1.1.3
   H(+) + diphosphate(3-) + AMP + L-threonyl-tRNA(Thr) <=> L-threonine zwitterion + ATP + tRNA(Thr)  (intracellular)
   Genes: OCA4_c23840
   KEGG R03663

21. L-Tryptophan -tRNA(Trp) ligase (AMP-forming), EC 6.1.1.2
   H(+) + diphosphate(3-) + AMP + L-tryptophyl-tRNA(Trp) <=> ATP + tRNA(Trp) + L-tryptophan zwitterion  (intracellular)
   Genes: OCA4_c00110
   KEGG R03664

22. L-Tyrosine:tRNA(Tyr) ligase (AMP-forming), EC 6.1.1.1
   H(+) + diphosphate(3-) + AMP + L-tyrosyl-tRNA(Tyr) <=> ATP + L-tyrosine zwitterion + tRNA(Tyr)  (intracellular)
   Genes: OCA4_c20290
   KEGG R02918

23. L-proline:tRNA(Pro) ligase (AMP-forming), EC 6.1.1.15
   H(+) + diphosphate(3-) + AMP + L-prolyl-tRNA(Pro) <=> L-proline + ATP + tRNA(Pro)  (intracellular)
   Genes: OCA4_c20740
   KEGG R03661

24. 10-Formyltetrahydrofolate:L-methionyl-tRNA N-formyltransferase, EC 2.1.2.9
   (6S)-5,6,7,8-tetrahydrofolate + N-formylmethionyl-tRNA(fMet) <=> 10-formyltetrahydrofolate(2-) + Met-tRNA(Met)  (intracellular)
   Genes: OCA4_c06000 or OCA4_c09520
   KEGG R03940